Cardiolipin Biosynthesis CL(i-12:0/a-25:0/a-21:0/i-22:0)[rac] (SMP0371740)

Organism: Homo sapiens
Category: Metabolite Pathway / Metabolic

Description
Cardiolipin (CL) is an important component of the inner mitochondrial membrane where it constitutes about 20% of the total lipid composition. It is essential for the optimal function of numerous enzymes that are involved in mitochondrial energy metabolism (Wikipedia). Cardiolipin biosynthesis occurs mainly in the mitochondria, but there also exists an alternative synthesis route for CDP-diacylglycerol that takes place in the endoplasmic reticulum. This second route may supplement this pathway. All membrane-localized enzymes are coloured dark green in the image. First, dihydroxyacetone phosphate (or glycerone phosphate) from glycolysis is used by the cytosolic enzyme glycerol-3-phosphate dehydrogenase [NAD(+)] to synthesize sn-glycerol 3-phosphate. Second, the mitochondrial outer membrane enzyme glycerol-3-phosphate acyltransferase esterifies an acyl-group to the sn-1 position of sn-glycerol 3-phosphate to form 1-acyl-sn-glycerol 3-phosphate (lysophosphatidic acid or LPA). Third, the enzyme 1-acyl-sn-glycerol-3-phosphate acyltransferase converts LPA into phosphatidic acid (PA or 1,2-diacyl-sn-glycerol 3-phosphate) by esterifying an acyl-group to the sn-2 position of the glycerol backbone. PA is then transferred to the inner mitochondrial membrane to continue cardiolipin synthesis. Fourth, magnesium-dependent phosphatidate cytidylyltransferase catalyzes the conversion of PA into CDP-diacylglycerol. Fifth, CDP-diacylglycerol--glycerol-3-phosphate 3-phosphatidyltransferase synthesizes phosphatidylglycerophosphate (PGP). Sixth, phosphatidylglycerophosphatase and protein-tyrosine phosphatase dephosphorylates PGP to form phosphatidylglycerol (PG). Last, cardiolipin synthase catalyzes the synthesis of cardiolipin by transferring a phosphatidyl group from a second CDP-diacylglycerol to PG. It requires a divalent metal cation cofactor.

Proteins
Glycerol-3-phosphate dehydrogenase [NAD(+)], cytoplasmic (GPD1, P21695); 1-Acyl-sn-glycerol-3-phosphate acyltransferase epsilon (AGPAT5, Q9NUQ2); Phosphatidate cytidylyltransferase 2 (CDS2, O95674); CDP-diacylglycerol--glycerol-3-phosphate 3-phosphatidyltransferase, mitochondrial (PGS1, Q32NB8); Phosphatidylglycerophosphatase and protein-tyrosine phosphatase 1 (PTPMT1, Q8WUK0); Cardiolipin synthase (CRLS1, Q9UJA2); Glycerol-3-phosphate acyltransferase

Genes in the diagram
GPAM

Metabolites
Anteisopentacosanoyl-CoA; CDP-DG(a-21:0/i-22:0); CDP-DG(i-12:0/a-25:0); Coenzyme A; Cytidine monophosphate; Cytidine triphosphate; Dihydroxyacetone phosphate; Glycerol 3-phosphate; Hydrogen Ion; Isododecanoyl-CoA; LysoPA(i-12:0/0:0); NAD; NADH; PA(i-12:0/a-25:0); PG(16:0/16:0); PGP(i-12:0/a-25:0); Phosphate; Pyrophosphate; Water

Reactions among these elements
1. Dihydroxyacetone phosphate + NADH => Glycerol 3-phosphate + NAD; enzyme: Glycerol-3-phosphate dehydrogenase [NAD(+)], cytoplasmic (GPD1)
2. Isododecanoyl-CoA + Glycerol 3-phosphate => Coenzyme A + LysoPA(i-12:0/0:0); enzyme: Glycerol-3-phosphate acyltransferase (GPAM)
3. LysoPA(i-12:0/0:0) + Anteisopentacosanoyl-CoA => PA(i-12:0/a-25:0) + Coenzyme A; enzyme: 1-Acyl-sn-glycerol-3-phosphate acyltransferase epsilon (AGPAT5)
4. Cytidine triphosphate + PA(i-12:0/a-25:0) => Pyrophosphate + CDP-DG(i-12:0/a-25:0); enzyme: Phosphatidate cytidylyltransferase 2 (CDS2)
5. CDP-DG(i-12:0/a-25:0) + Glycerol 3-phosphate => PGP(i-12:0/a-25:0) + Cytidine monophosphate; enzyme: CDP-diacylglycerol--glycerol-3-phosphate 3-phosphatidyltransferase, mitochondrial (PGS1)

References
PMID 16678169, PMID 21173190, PMID 22409430, PMID 16460752, PMID 24549054, PMID 7772607, PMID 14702039, PMID 17974005